Pathway: Biosynthesis of amino acids - Mycobacterium basiliense
KEGG pathway mbai01230
Organism: Mycobacterium basiliense (Prokaryotes > Bacteria > Actinomycetota > Mycobacterium)
Projected from a reference pathway through KEGG orthologs, so not all of it need apply to this organism.
Class: Pathway map

## Valine/isoleucine biosynthesis, pyruvate => valine / 2-oxobutanoate => isoleucine (module M00019, complete in this genome)
1) Pyruvate => (S)-2-Acetolactate. (S)-2-Acetolactate + CO2 <=> 2 Pyruvate (R00226, EC 2.2.1.6). Catalysed by acetolactate synthase I/II/III large subunit: alsS (MB901379_00401), ilvB1 (MB901379_01520), ilvB (MB901379_02165), ilvX (MB901379_04388); acetolactate synthase I/III small subunit: ilvH (MB901379_01521).
2) (S)-2-Acetolactate <=> 3-Hydroxy-3-methyl-2-oxobutanoic acid (R05071, EC 1.1.1.86). Catalysed by ketol-acid reductoisomerase: ilvC (MB901379_01522).
3) 3-Hydroxy-3-methyl-2-oxobutanoic acid => (R)-2,3-Dihydroxy-3-methylbutanoate. (R)-2,3-Dihydroxy-3-methylbutanoate + NADP+ <=> 3-Hydroxy-3-methyl-2-oxobutanoic acid + NADPH + H+ (R04440, EC 1.1.1.86). Catalysed by ketol-acid reductoisomerase: ilvC.
* Alternative to steps 2-3: (S)-2-Acetolactate => (R)-2,3-Dihydroxy-3-methylbutanoate. (R)-2,3-Dihydroxy-3-methylbutanoate + NADP+ <=> (S)-2-Acetolactate + NADPH + H+ (R04439, EC 1.1.1.86). Catalysed by ketol-acid reductoisomerase: ilvC.
4) (R)-2,3-Dihydroxy-3-methylbutanoate => 3-Methyl-2-oxobutanoic acid. (R)-2,3-Dihydroxy-3-methylbutanoate <=> 3-Methyl-2-oxobutanoic acid + H2O (R04441, EC 4.2.1.9). Catalysed by dihydroxy-acid dehydratase: ilvD (MB901379_00342).
5) 3-Methyl-2-oxobutanoic acid <=> L-Valine. L-Valine + 2-Oxoglutarate <=> 3-Methyl-2-oxobutanoic acid + L-Glutamate (R01214, EC 2.6.1.42). Catalysed by branched-chain amino acid aminotransferase: ilvE (MB901379_02963).
6) New starting compound: 2-Oxobutanoate => (S)-2-Aceto-2-hydroxybutanoate. Pyruvate + 2-Oxobutanoate <=> (S)-2-Aceto-2-hydroxybutanoate + CO2 (R08648, EC 2.2.1.6). Catalysed by acetolactate synthase I/II/III large subunit: alsS, ilvB1, ilvB, ilvX; acetolactate synthase I/III small subunit: ilvH.
7) (S)-2-Aceto-2-hydroxybutanoate <=> (R)-3-Hydroxy-3-methyl-2-oxopentanoate (R05069, EC 1.1.1.86). Catalysed by ketol-acid reductoisomerase: ilvC.
8) (R)-3-Hydroxy-3-methyl-2-oxopentanoate => (R)-2,3-Dihydroxy-3-methylpentanoate. (R)-2,3-Dihydroxy-3-methylpentanoate + NADP+ <=> (R)-3-Hydroxy-3-methyl-2-oxopentanoate + NADPH + H+ (R05068, EC 1.1.1.86). Catalysed by ketol-acid reductoisomerase: ilvC.
9) (R)-2,3-Dihydroxy-3-methylpentanoate => (S)-3-Methyl-2-oxopentanoic acid. (R)-2,3-Dihydroxy-3-methylpentanoate <=> (S)-3-Methyl-2-oxopentanoic acid + H2O (R05070, EC 4.2.1.9). Catalysed by dihydroxy-acid dehydratase: ilvD.
10) (S)-3-Methyl-2-oxopentanoic acid <=> L-Isoleucine. L-Isoleucine + 2-Oxoglutarate <=> (S)-3-Methyl-2-oxopentanoic acid + L-Glutamate (R02199, EC 2.6.1.42). Catalysed by branched-chain amino acid aminotransferase: ilvE.

## Lysine biosynthesis, succinyl-DAP pathway, aspartate => lysine (module M00016, complete in this genome)
1) L-Aspartate => 4-Phospho-L-aspartate. ATP + L-Aspartate <=> ADP + 4-Phospho-L-aspartate (R00480, EC 2.7.2.4). Catalysed by aspartate kinase: ask (MB901379_04633).
2) 4-Phospho-L-aspartate => L-Aspartate 4-semialdehyde. L-Aspartate 4-semialdehyde + Orthophosphate + NADP+ <=> 4-Phospho-L-aspartate + NADPH + H+ (R02291, EC 1.2.1.11). Catalysed by aspartate-semialdehyde dehydrogenase: asd (MB901379_04632).
3) L-Aspartate 4-semialdehyde => (2S,4S)-4-Hydroxy-2,3,4,5-tetrahydrodipicolinate. L-Aspartate 4-semialdehyde + Pyruvate <=> (2S,4S)-4-Hydroxy-2,3,4,5-tetrahydrodipicolinate + H2O (R10147, EC 4.3.3.7). Catalysed by 4-hydroxy-tetrahydrodipicolinate synthase: dapA (MB901379_01782), MB901379_03497.
4) (2S,4S)-4-Hydroxy-2,3,4,5-tetrahydrodipicolinate => 2,3,4,5-Tetrahydrodipicolinate. 2,3,4,5-Tetrahydrodipicolinate + NAD+ + H2O <=> (2S,4S)-4-Hydroxy-2,3,4,5-tetrahydrodipicolinate + NADH + H+ (R04198, EC 1.17.1.8). Catalysed by 4-hydroxy-tetrahydrodipicolinate reductase: MB901379_01757, dapB (MB901379_01759). Alternatively: 2,3,4,5-Tetrahydrodipicolinate + NADP+ + H2O <=> (2S,4S)-4-Hydroxy-2,3,4,5-tetrahydrodipicolinate + NADPH + H+ (R04199, EC 1.17.1.8). Catalysed by 4-hydroxy-tetrahydrodipicolinate reductase: MB901379_01757, dapB.
5) 2,3,4,5-Tetrahydrodipicolinate => N-Succinyl-2-L-amino-6-oxoheptanedioate. Succinyl-CoA + 2,3,4,5-Tetrahydrodipicolinate + H2O <=> CoA + N-Succinyl-2-L-amino-6-oxoheptanedioate (R04365, EC 2.3.1.117). Catalysed by 2,3,4,5-tetrahydropyridine-2,6-dicarboxylate N-succinyltransferase: dapD (MB901379_03699).
6) N-Succinyl-2-L-amino-6-oxoheptanedioate => N-Succinyl-LL-2,6-diaminoheptanedioate. N-Succinyl-LL-2,6-diaminoheptanedioate + 2-Oxoglutarate <=> N-Succinyl-2-L-amino-6-oxoheptanedioate + L-Glutamate (R04475, EC 2.6.1.17). Catalysed by acetylornithine/N-succinyldiaminopimelate aminotransferase: argD (MB901379_02297); N-succinyldiaminopimelate aminotransferase: dapC (MB901379_04083).
7) N-Succinyl-LL-2,6-diaminoheptanedioate => LL-2,6-Diaminoheptanedioate. N-Succinyl-LL-2,6-diaminoheptanedioate + H2O <=> Succinate + LL-2,6-Diaminoheptanedioate (R02734, EC 3.5.1.18). Catalysed by succinyl-diaminopimelate desuccinylase: argE (MB901379_01122), dapE_3 (MB901379_03698).
8) LL-2,6-Diaminoheptanedioate <=> meso-2,6-Diaminoheptanedioate (R02735, EC 5.1.1.7). Catalysed by diaminopimelate epimerase: dapF (MB901379_01807).
9) meso-2,6-Diaminoheptanedioate => L-Lysine. meso-2,6-Diaminoheptanedioate <=> L-Lysine + CO2 (R00451, EC 4.1.1.20). Catalysed by diaminopimelate decarboxylase: lysA (MB901379_03571).

## Histidine biosynthesis, PRPP => histidine (module M00026, complete in this genome)
1) 5-Phospho-alpha-D-ribose 1-diphosphate => 1-(5-Phospho-D-ribosyl)-ATP. 1-(5-Phospho-D-ribosyl)-ATP + Diphosphate <=> ATP + 5-Phospho-alpha-D-ribose 1-diphosphate (R01071, EC 2.4.2.17). Catalysed by ATP phosphoribosyltransferase: hisG (MB901379_02873).
2) 1-(5-Phospho-D-ribosyl)-ATP => Phosphoribosyl-AMP. 1-(5-Phospho-D-ribosyl)-ATP + H2O <=> Phosphoribosyl-AMP + Diphosphate (R04035, EC 3.6.1.31). Catalysed by phosphoribosyl-ATP pyrophosphohydrolase: hisE (MB901379_02874).
3) Phosphoribosyl-AMP => 5-(5-Phospho-D-ribosylaminoformimino)-1-(5-phosphoribosyl)-imidazole-4-carboxamide. Phosphoribosyl-AMP + H2O <=> 5-(5-Phospho-D-ribosylaminoformimino)-1-(5-phosphoribosyl)-imidazole-4-carboxamide (R04037, EC 3.5.4.19). Catalysed by phosphoribosyl-AMP cyclohydrolase: MB901379_02238.
4) 5-(5-Phospho-D-ribosylaminoformimino)-1-(5-phosphoribosyl)-imidazole-4-carboxamide <=> N-(5'-Phospho-D-1'-ribulosylformimino)-5-amino-1-(5''-phospho-D-ribosyl)-4-imidazolecarboxamide (R04640, EC 5.3.1.16). Catalysed by phosphoribosyl isomerase A: priA_2 (MB901379_02235).
5) N-(5'-Phospho-D-1'-ribulosylformimino)-5-amino-1-(5''-phospho-D-ribosyl)-4-imidazolecarboxamide => D-erythro-1-(Imidazol-4-yl)glycerol 3-phosphate. N-(5'-Phospho-D-1'-ribulosylformimino)-5-amino-1-(5''-phospho-D-ribosyl)-4-imidazolecarboxamide + L-Glutamine <=> D-erythro-1-(Imidazol-4-yl)glycerol 3-phosphate + 1-(5'-Phosphoribosyl)-5-amino-4-imidazolecarboxamide + L-Glutamate (R04558, EC 4.3.2.10). Catalysed by imidazole glycerol-phosphate synthase subunit HisF: hisF (MB901379_02237); imidazole glycerol-phosphate synthase subunit HisH: hisH (MB901379_02234).
6) D-erythro-1-(Imidazol-4-yl)glycerol 3-phosphate => 3-(Imidazol-4-yl)-2-oxopropyl phosphate. D-erythro-1-(Imidazol-4-yl)glycerol 3-phosphate <=> 3-(Imidazol-4-yl)-2-oxopropyl phosphate + H2O (R03457, EC 4.2.1.19). Catalysed by imidazoleglycerol-phosphate dehydratase: hisB (MB901379_02233).
7) 3-(Imidazol-4-yl)-2-oxopropyl phosphate => L-Histidinol phosphate. L-Histidinol phosphate + 2-Oxoglutarate <=> 3-(Imidazol-4-yl)-2-oxopropyl phosphate + L-Glutamate (R03243, EC 2.6.1.9). Catalysed by histidinol-phosphate aminotransferase: hisC (MB901379_02232), cobD (MB901379_02994), hisC2 (MB901379_04759A).
8) L-Histidinol phosphate => L-Histidinol. L-Histidinol phosphate + H2O <=> L-Histidinol + Orthophosphate (R03013, EC 3.1.3.15). Catalysed by histidinol-phosphatase: hisN (MB901379_01332).
9) L-Histidinol => L-Histidinal. L-Histidinol + NAD+ <=> L-Histidinal + NADH + H+ (R03012, EC 1.1.1.23). Catalysed by histidinol dehydrogenase: hisD (MB901379_02231).
10) L-Histidinal => L-Histidine. L-Histidinal + H2O + NAD+ <=> L-Histidine + NADH + H+ (R01163, EC 1.1.1.23). Catalysed by histidinol dehydrogenase: hisD.

## Glycolysis, core module involving three-carbon compounds (module M00002, complete in this genome)
1) Glycerone phosphate <=> D-Glyceraldehyde 3-phosphate. D-Glyceraldehyde 3-phosphate <=> Glycerone phosphate (R01015, EC 5.3.1.1). Catalysed by triosephosphate isomerase (TIM): tpiA (MB901379_02070).
2) D-Glyceraldehyde 3-phosphate <=> 3-Phospho-D-glyceroyl phosphate. D-Glyceraldehyde 3-phosphate + Orthophosphate + NAD+ <=> 3-Phospho-D-glyceroyl phosphate + NADH + H+ (R01061, EC 1.2.1.12). Catalysed by glyceraldehyde 3-phosphate dehydrogenase (phosphorylating): gapA (MB901379_02068).
3) 3-Phospho-D-glyceroyl phosphate <=> 3-Phospho-D-glycerate. ATP + 3-Phospho-D-glycerate <=> ADP + 3-Phospho-D-glyceroyl phosphate (R01512, EC 2.7.2.3). Catalysed by phosphoglycerate kinase: pgk (MB901379_02069).
4) 3-Phospho-D-glycerate <=> 2-Phospho-D-glycerate. 2-Phospho-D-glycerate <=> 3-Phospho-D-glycerate (R01518, EC 5.4.2.11). Catalysed by 2,3-bisphosphoglycerate-dependent phosphoglycerate mutase: gpmA_1 (MB901379_00696).
5) 2-Phospho-D-glycerate <=> Phosphoenolpyruvate. 2-Phospho-D-glycerate <=> Phosphoenolpyruvate + H2O (R00658, EC 4.2.1.11). Catalysed by enolase 1/2/3: eno (MB901379_03912).
6) Phosphoenolpyruvate => Pyruvate. ATP + Pyruvate <=> ADP + Phosphoenolpyruvate (R00200, EC 2.7.1.40). Catalysed by pyruvate kinase: pyk (MB901379_02251).

## Threonine biosynthesis, aspartate => homoserine => threonine (module M00018, complete in this genome)
1) L-Aspartate => 4-Phospho-L-aspartate. Reaction R00480 (ask), as in step 1 of module M00016.
2) 4-Phospho-L-aspartate => L-Aspartate 4-semialdehyde. Reaction R02291 (asd), as in step 2 of module M00016.
3) L-Aspartate 4-semialdehyde => L-Homoserine. L-Homoserine + NAD+ <=> L-Aspartate 4-semialdehyde + NADH + H+ (R01773, EC 1.1.1.3). Catalysed by homoserine dehydrogenase: hom (MB901379_03570). Alternatively: L-Homoserine + NADP+ <=> L-Aspartate 4-semialdehyde + NADPH + H+ (R01775, EC 1.1.1.3). Catalysed by homoserine dehydrogenase: hom.
4) L-Homoserine => O-Phospho-L-homoserine. ATP + L-Homoserine <=> ADP + O-Phospho-L-homoserine (R01771, EC 2.7.1.39). Catalysed by homoserine kinase: thrB (MB901379_03568).
5) O-Phospho-L-homoserine => L-Threonine. O-Phospho-L-homoserine + H2O <=> L-Threonine + Orthophosphate (R01466, EC 4.2.3.1). Catalysed by threonine synthase: thrC (MB901379_03569).

## Ornithine biosynthesis, glutamate => ornithine (module M00028, complete in this genome)
1) L-Glutamate => N-Acetyl-L-glutamate. Acetyl-CoA + L-Glutamate <=> CoA + N-Acetyl-L-glutamate (R00259, EC 2.3.1.1). Catalysed by amino-acid N-acetyltransferase: argA (MB901379_01788); glutamate N-acetyltransferase / amino-acid N-acetyltransferase: argJ (MB901379_02295); N-acetylglutamate synthase: MB901379_00631.
2) N-Acetyl-L-glutamate => N-Acetyl-L-glutamate 5-phosphate. ATP + N-Acetyl-L-glutamate <=> ADP + N-Acetyl-L-glutamate 5-phosphate (R02649, EC 2.7.2.8). Catalysed by acetylglutamate kinase: argB (MB901379_02296).
3) N-Acetyl-L-glutamate 5-phosphate => N-Acetyl-L-glutamate 5-semialdehyde. N-Acetyl-L-glutamate 5-semialdehyde + Orthophosphate + NADP+ <=> N-Acetyl-L-glutamate 5-phosphate + NADPH + H+ (R03443, EC 1.2.1.38). Catalysed by N-acetyl-gamma-glutamyl-phosphate reductase: argC (MB901379_02294).
4) N-Acetyl-L-glutamate 5-semialdehyde => N-Acetylornithine. N-Acetylornithine + 2-Oxoglutarate <=> N-Acetyl-L-glutamate 5-semialdehyde + L-Glutamate (R02283, EC 2.6.1.11). Catalysed by acetylornithine/N-succinyldiaminopimelate aminotransferase: argD.
5) N-Acetylornithine => L-Ornithine. N-Acetylornithine + L-Glutamate <=> L-Ornithine + N-Acetyl-L-glutamate (R02282, EC 2.3.1.35). Catalysed by glutamate N-acetyltransferase / amino-acid N-acetyltransferase: argJ.

## Pentose phosphate pathway, non-oxidative phase, fructose-6P => ribose-5P (module M00007, complete in this genome)
1) D-Fructose 6-phosphate + D-Glyceraldehyde 3-phosphate <=> D-Erythrose 4-phosphate + D-Xylulose 5-phosphate (R01067, EC 2.2.1.1). Catalysed by transketolase: tkt (MB901379_02082).
2) D-Erythrose 4-phosphate + D-Fructose 6-phosphate <=> Sedoheptulose 7-phosphate + D-Glyceraldehyde 3-phosphate. Sedoheptulose 7-phosphate + D-Glyceraldehyde 3-phosphate <=> D-Erythrose 4-phosphate + D-Fructose 6-phosphate (R08575, EC 2.2.1.2). Catalysed by transaldolase: tal (MB901379_02081).
3) Sedoheptulose 7-phosphate + D-Glyceraldehyde 3-phosphate <=> D-Ribose 5-phosphate + D-Xylulose 5-phosphate (R01641, EC 2.2.1.1). Catalysed by transketolase: tkt.
4) D-Xylulose 5-phosphate <=> D-Ribulose 5-phosphate. D-Ribulose 5-phosphate <=> D-Xylulose 5-phosphate (R01529, EC 5.1.3.1). Catalysed by ribulose-phosphate 3-epimerase: rpe (MB901379_02047).
5) D-Ribulose 5-phosphate <=> D-Ribose 5-phosphate. D-Ribose 5-phosphate <=> D-Ribulose 5-phosphate (R01056, EC 5.3.1.6). Catalysed by ribose 5-phosphate isomerase B: rpiB (MB901379_03375).

## Serine biosynthesis, glycerate-3P => serine (module M00020, complete in this genome)
1) 3-Phospho-D-glycerate <=> 3-Phosphonooxypyruvate. 3-Phospho-D-glycerate + NAD+ <=> 3-Phosphonooxypyruvate + NADH + H+ (R01513, EC 1.1.1.95). Catalysed by D-3-phosphoglycerate dehydrogenase / 2-oxoglutarate reductase: yoaD (MB901379_00925), serA_2 (MB901379_01525).
2) 3-Phosphonooxypyruvate <=> O-Phospho-L-serine. O-Phospho-L-serine + 2-Oxoglutarate <=> 3-Phosphonooxypyruvate + L-Glutamate (R04173, EC 2.6.1.52). Catalysed by phosphoserine aminotransferase: serC (MB901379_04055).
3) O-Phospho-L-serine => L-Serine. O-Phospho-L-serine + H2O <=> L-Serine + Orthophosphate (R00582, EC 3.1.3.3). Catalysed by phosphoserine phosphatase: serB_2 (MB901379_01468).

## Citrate cycle, first carbon oxidation, oxaloacetate => 2-oxoglutarate (module M00010, complete in this genome)
1) Oxaloacetate + Acetyl-CoA => Citrate. Citrate + CoA <=> Acetyl-CoA + H2O + Oxaloacetate (R00351, EC 2.3.3.1, 2.3.3.5). Catalysed by citrate synthase: prpC2 (MB901379_01275), gltA2 (MB901379_04045), citA (MB901379_04050).
2) Citrate => Isocitrate. Citrate <=> cis-Aconitate + H2O (R01325, EC 4.2.1.3). Catalysed by aconitate hydratase: acnA (MB901379_02110). Then: Isocitrate <=> cis-Aconitate + H2O (R01900, EC 4.2.1.3). Catalysed by aconitate hydratase: acnA. Alternatively: Citrate <=> Isocitrate (R01324, EC 4.2.1.3). Catalysed by aconitate hydratase: acnA.
3) Isocitrate => 2-Oxoglutarate. Isocitrate + NADP+ <=> Oxalosuccinate + NADPH + H+ (R01899, EC 1.1.1.42). Catalysed by isocitrate dehydrogenase: icd_1 (MB901379_00121), icd_2 (MB901379_01047). Then: Oxalosuccinate <=> 2-Oxoglutarate + CO2 (R00268, EC 1.1.1.42). Catalysed by isocitrate dehydrogenase: icd_1, icd_2. Alternatively: Isocitrate + NADP+ <=> 2-Oxoglutarate + CO2 + NADPH + H+ (R00267, EC 1.1.1.42). Catalysed by isocitrate dehydrogenase: icd_1, icd_2.

## Proline biosynthesis, glutamate => proline (module M00015, complete in this genome)
1) L-Glutamate => L-Glutamyl 5-phosphate. ATP + L-Glutamate <=> ADP + L-Glutamyl 5-phosphate (R00239, EC 2.7.2.11). Catalysed by glutamate 5-kinase: proB (MB901379_03347).
2) L-Glutamyl 5-phosphate => L-Glutamate 5-semialdehyde. L-Glutamate 5-semialdehyde + Orthophosphate + NADP+ <=> L-Glutamyl 5-phosphate + NADPH + H+ (R03313, EC 1.2.1.41). Catalysed by glutamate-5-semialdehyde dehydrogenase: proA (MB901379_03335).
3) L-Glutamate 5-semialdehyde => (S)-1-Pyrroline-5-carboxylate. L-Glutamate 5-semialdehyde <=> (S)-1-Pyrroline-5-carboxylate + H2O (R03314). Non-enzymatic.
4) (S)-1-Pyrroline-5-carboxylate => L-Proline. L-Proline + NADP+ <=> (S)-1-Pyrroline-5-carboxylate + NADPH + H+ (R01251, EC 1.5.1.2). Catalysed by pyrroline-5-carboxylate reductase: proC (MB901379_00708).

## Arginine biosynthesis, ornithine => arginine (module M00844, complete in this genome)
1) Carbamoyl phosphate + L-Ornithine => L-Citrulline. Carbamoyl phosphate + L-Ornithine <=> Orthophosphate + L-Citrulline (R01398, EC 2.1.3.3). Catalysed by ornithine carbamoyltransferase: argF (MB901379_02298).
2) L-Citrulline + L-Aspartate => N-(L-Arginino)succinate. ATP + L-Citrulline + L-Aspartate <=> AMP + Diphosphate + N-(L-Arginino)succinate (R01954, EC 6.3.4.5). Catalysed by argininosuccinate synthase: argG (MB901379_02300).
3) N-(L-Arginino)succinate => L-Arginine + Fumarate. N-(L-Arginino)succinate <=> Fumarate + L-Arginine (R01086, EC 4.3.2.1). Catalysed by argininosuccinate lyase: argH (MB901379_02301).

## Cysteine biosynthesis, serine => cysteine (module M00021, complete in this genome)
1) L-Serine => O-Acetyl-L-serine. L-Serine + Acetyl-CoA <=> O-Acetyl-L-serine + CoA (R00586, EC 2.3.1.30). Catalysed by serine O-acetyltransferase: cysE (MB901379_03229).
2) O-Acetyl-L-serine + Hydrogen sulfide => L-Cysteine. O-Acetyl-L-serine + Hydrogen sulfide <=> L-Cysteine + Acetate (R00897, EC 2.5.1.47). Catalysed by cysteine synthase: cysK1 (MB901379_03228), sbnA_2 (MB901379_04578).

## Methionine biosynthesis, aspartate => homoserine => methionine (module M00017, partly present)
1) L-Aspartate => 4-Phospho-L-aspartate. Reaction R00480 (ask), as in step 1 of module M00016.
2) 4-Phospho-L-aspartate => L-Aspartate 4-semialdehyde. Reaction R02291 (asd), as in step 2 of module M00016.
3) L-Aspartate 4-semialdehyde => L-Homoserine. Reaction R01773 (hom), as in step 3 of module M00018. Alternatively: Reaction R01775 (hom), as in step 3 of module M00018.
4) L-Homoserine => O-Succinyl-L-homoserine. Succinyl-CoA + L-Homoserine <=> CoA + O-Succinyl-L-homoserine (R01777, EC 2.3.1.46). Catalysed by homoserine O-acetyltransferase/O-succinyltransferase: metX (MB901379_01044).
5) O-Succinyl-L-homoserine => L-Cystathionine. O-Succinyl-L-homoserine + L-Cysteine <=> L-Cystathionine + Succinate (R03260, EC 2.5.1.48). Catalysed by cystathionine gamma-synthase: metB (MB901379_03845).
6) From the product of step 3: L-Homoserine => O-Phospho-L-homoserine. Reaction R01771 (thrB), as in step 4 of module M00018.
7) O-Phospho-L-homoserine => L-Cystathionine. Reaction R13363. No gene is listed for this step.
8) L-Cystathionine => L-Homocysteine. Reaction R01286. No gene is listed for this step.
9) L-Homocysteine => L-Methionine. 5-Methyltetrahydrofolate + L-Homocysteine <=> Tetrahydrofolate + L-Methionine (R00946, EC 2.1.1.13). Catalysed by 5-methyltetrahydrofolate--homocysteine methyltransferase: metH (MB901379_02877). Alternatively: 5-Methyltetrahydropteroyltri-L-glutamate + L-Homocysteine <=> Tetrahydropteroyltri-L-glutamate + L-Methionine (R04405, EC 2.1.1.14). Catalysed by 5-methyltetrahydropteroyltriglutamate--homocysteine methyltransferase: metE (MB901379_03790).

## Shikimate pathway, phosphoenolpyruvate + erythrose-4P => chorismate (module M00022, partly present)
1) Phosphoenolpyruvate + D-Erythrose 4-phosphate => 2-Dehydro-3-deoxy-D-arabino-heptonate 7-phosphate. Phosphoenolpyruvate + D-Erythrose 4-phosphate + H2O <=> 2-Dehydro-3-deoxy-D-arabino-heptonate 7-phosphate + Orthophosphate (R01826, EC 2.5.1.54). Catalysed by 3-deoxy-7-phosphoheptulonate synthase: aroG (MB901379_02927).
2) 2-Dehydro-3-deoxy-D-arabino-heptonate 7-phosphate => 3-Dehydroquinate. 2-Dehydro-3-deoxy-D-arabino-heptonate 7-phosphate <=> 3-Dehydroquinate + Orthophosphate (R03083, EC 4.2.3.4). Catalysed by 3-dehydroquinate synthase: aroB_1 (MB901379_02000), aroB_2 (MB901379_02162).
3) 3-Dehydroquinate => 3-Dehydroshikimate. 3-Dehydroquinate <=> 3-Dehydroshikimate + H2O (R03084, EC 4.2.1.10). Catalysed by 3-dehydroquinate dehydratase II: aroQ (MB901379_02001).
4) 3-Dehydroshikimate => Shikimate. Reaction R02413. No gene is listed for this step.
5) Shikimate => Shikimate 3-phosphate. ATP + Shikimate <=> ADP + Shikimate 3-phosphate (R02412, EC 2.7.1.71). Catalysed by shikimate kinase: aroK (MB901379_01999).
6) Shikimate 3-phosphate => 5-O-(1-Carboxyvinyl)-3-phosphoshikimate. Phosphoenolpyruvate + Shikimate 3-phosphate <=> Orthophosphate + 5-O-(1-Carboxyvinyl)-3-phosphoshikimate (R03460, EC 2.5.1.19). Catalysed by 3-phosphoshikimate 1-carboxyvinyltransferase: aroA (MB901379_01212).
7) 5-O-(1-Carboxyvinyl)-3-phosphoshikimate => Chorismate. 5-O-(1-Carboxyvinyl)-3-phosphoshikimate <=> Chorismate + Orthophosphate (R01714, EC 4.2.3.5). Catalysed by chorismate synthase: aroC (MB901379_01998).

## Tryptophan biosynthesis, chorismate => tryptophan (module M00023, partly present)
1) Chorismate => Anthranilate. Chorismate + Ammonia <=> Anthranilate + Pyruvate + H2O (R00985, EC 4.1.3.27). Catalysed by anthranilate synthase component I: trpE (MB901379_02242). Alternatively: Chorismate + L-Glutamine <=> Anthranilate + Pyruvate + L-Glutamate (R00986, EC 4.1.3.27). Catalysed by anthranilate synthase component I: trpE.
2) Anthranilate => N-(5-Phospho-D-ribosyl)anthranilate. N-(5-Phospho-D-ribosyl)anthranilate + Diphosphate <=> Anthranilate + 5-Phospho-alpha-D-ribose 1-diphosphate (R01073, EC 2.4.2.18). Catalysed by anthranilate phosphoribosyltransferase: trpD (MB901379_02943).
3) N-(5-Phospho-D-ribosyl)anthranilate <=> 1-(2-Carboxyphenylamino)-1-deoxy-D-ribulose 5-phosphate (R03509, EC 5.3.1.24). Catalysed by phosphoribosyl isomerase A: priA_2.
4) 1-(2-Carboxyphenylamino)-1-deoxy-D-ribulose 5-phosphate => Indoleglycerol phosphate. 1-(2-Carboxyphenylamino)-1-deoxy-D-ribulose 5-phosphate <=> Indoleglycerol phosphate + CO2 + H2O (R03508, EC 4.1.1.48). Catalysed by indole-3-glycerol phosphate synthase: trpC (MB901379_02244).
5) Indoleglycerol phosphate => L-Tryptophan. L-Serine + Indoleglycerol phosphate <=> L-Tryptophan + D-Glyceraldehyde 3-phosphate + H2O (R02722, EC 4.2.1.20). Catalysed by tryptophan synthase alpha chain: trpA (MB901379_02246); tryptophan synthase beta chain: trpB (MB901379_02245).

## Phenylalanine biosynthesis, chorismate => phenylpyruvate => phenylalanine (module M00024, partly present)
1) Chorismate <=> Prephenate (R01715, EC 5.4.99.5). Catalysed by chorismate mutase: MB901379_02567, MB901379_03990.
2) Prephenate => Phenylpyruvate. Prephenate <=> Phenylpyruvate + H2O + CO2 (R01373, EC 4.2.1.51). Catalysed by prephenate dehydratase: pheA (MB901379_04832).
3) Phenylpyruvate => L-Phenylalanine. L-Phenylalanine + 2-Oxoglutarate <=> Phenylpyruvate + L-Glutamate (R00694, EC 2.6.1.9). Catalysed by histidinol-phosphate aminotransferase: hisC, cobD, hisC2.

## Tyrosine biosynthesis, chorismate => HPP => tyrosine (module M00025, partly present)
1) Chorismate => Prephenate. Reaction R01715 (MB901379_02567, MB901379_03990), as in step 1 of module M00024.
2) Prephenate => 3-(4-Hydroxyphenyl)pyruvate. Prephenate + NAD+ <=> 3-(4-Hydroxyphenyl)pyruvate + CO2 + NADH + H+ (R01728, EC 1.3.1.12). Catalysed by prephenate dehydrogenase: tyrC (MB901379_04731).
3) 3-(4-Hydroxyphenyl)pyruvate => L-Tyrosine. L-Tyrosine + 2-Oxoglutarate <=> 3-(4-Hydroxyphenyl)pyruvate + L-Glutamate (R00734, EC 2.6.1.9). Catalysed by histidinol-phosphate aminotransferase: hisC, cobD, hisC2.

## Isoleucine biosynthesis, pyruvate => 2-oxobutanoate (module M00535, partly present)
1) Pyruvate => (R)-2-Methylmalate. Reaction R07399. No gene is listed for this step.
2) (R)-2-Methylmalate => 2-Methylmaleate. (R)-2-Methylmalate <=> 2-Methylmaleate + H2O (R03896, EC 4.2.1.35). Catalysed by 3-isopropylmalate/(R)-2-methylmalate dehydratase large subunit: leuC (MB901379_01538); 3-isopropylmalate/(R)-2-methylmalate dehydratase small subunit: leuD (MB901379_01539).
3) 2-Methylmaleate => D-erythro-3-Methylmalate. 2-Methylmaleate + H2O <=> D-erythro-3-Methylmalate (R03898, EC 4.2.1.35). Catalysed by 3-isopropylmalate/(R)-2-methylmalate dehydratase large subunit: leuC; 3-isopropylmalate/(R)-2-methylmalate dehydratase small subunit: leuD.
4) D-erythro-3-Methylmalate => 2-Oxobutanoate. 2-Oxobutanoate + CO2 + NADH + H+ <=> D-erythro-3-Methylmalate + NAD+ (R00994, EC 1.1.1.85). Catalysed by 3-isopropylmalate dehydrogenase: leuB (MB901379_01526).

## Formaldehyde assimilation, ribulose monophosphate pathway (module M00345, partly present)
1) D-Ribulose 5-phosphate + Formaldehyde <=> D-arabino-Hex-3-ulose 6-phosphate. Reaction R05338. No gene is listed for this step.
2) D-arabino-Hex-3-ulose 6-phosphate <=> D-Fructose 6-phosphate. Reaction R05339. No gene is listed for this step.
3) D-Fructose 6-phosphate <=> D-Fructose 1,6-bisphosphate. ATP + D-Fructose 6-phosphate <=> ADP + D-Fructose 1,6-bisphosphate (R00756, EC 2.7.1.11). Catalysed by ATP-dependent phosphofructokinase / diphosphate-dependent phosphofructokinase: pfkA (MB901379_01514), pfp (MB901379_03054).
4) D-Fructose 1,6-bisphosphate <=> D-Glyceraldehyde 3-phosphate. D-Fructose 1,6-bisphosphate <=> Glycerone phosphate + D-Glyceraldehyde 3-phosphate (R01068, EC 4.1.2.13). Catalysed by fructose-bisphosphate aldolase, class II: fba (MB901379_00560).

## Further reactions
* L-Threonine => 2-Oxobutanoate. L-Threonine <=> 2-Oxobutanoate + Ammonia (R00996, EC 4.3.1.19). Catalysed by threonine dehydratase: ilvA (MB901379_02209).
* L-Methionine => S-Adenosyl-L-methionine. Orthophosphate + Diphosphate + S-Adenosyl-L-methionine <=> ATP + L-Methionine + H2O (R00177, EC 2.5.1.6). Catalysed by S-adenosylmethionine synthetase: metK (MB901379_02033).
* S-Adenosyl-L-homocysteine => S-Ribosyl-L-homocysteine. S-Adenosyl-L-homocysteine + H2O <=> S-Ribosyl-L-homocysteine + Adenine (R00194, EC 3.2.2.9). Catalysed by adenosylhomocysteine nucleosidase: mtnN (MB901379_00186).
* L-Arogenate => L-Phenylalanine. L-Arogenate <=> L-Phenylalanine + H2O + CO2 (R00691, EC 4.2.1.51). Catalysed by prephenate dehydratase: pheA.
* L-Serine + L-Homocysteine => L-Cystathionine. L-Serine + L-Homocysteine <=> L-Cystathionine + H2O (R01290, EC 4.2.1.22). Catalysed by cystathionine beta-synthase: cbs (MB901379_03847).
* D-Ribose 5-phosphate => 5-Phospho-alpha-D-ribose 1-diphosphate. ATP + D-Ribose 5-phosphate <=> AMP + 5-Phospho-alpha-D-ribose 1-diphosphate (R01049, EC 2.7.6.1). Catalysed by ribose-phosphate pyrophosphokinase: prs (MB901379_03919).
* Pyruvate => Oxaloacetate. ATP + Pyruvate + HCO3- <=> ADP + Orthophosphate + Oxaloacetate (R00344, EC 6.4.1.1). Catalysed by pyruvate carboxylase: accA1_1 (MB901379_01561).
* 3-Methyl-2-oxobutanoic acid => alpha-Isopropylmalate. alpha-Isopropylmalate + CoA <=> Acetyl-CoA + 3-Methyl-2-oxobutanoic acid + H2O (R01213, EC 2.3.3.13). Catalysed by 2-isopropylmalate synthase: leuA (MB901379_04634).
* alpha-Isopropylmalate => (2R,3S)-3-Isopropylmalate. (2R,3S)-3-Isopropylmalate <=> alpha-Isopropylmalate (R10170, EC 4.2.1.33). Catalysed by 3-isopropylmalate/(R)-2-methylmalate dehydratase large subunit: leuC; 3-isopropylmalate/(R)-2-methylmalate dehydratase small subunit: leuD.
* (2R,3S)-3-Isopropylmalate => 4-Methyl-2-oxopentanoate. (2R,3S)-3-Isopropylmalate + NAD+ <=> 4-Methyl-2-oxopentanoate + CO2 + NADH + H+ (R10052, EC 1.1.1.85). Catalysed by 3-isopropylmalate dehydrogenase: leuB.
* L-Aspartate => L-Asparagine. ATP + L-Aspartate + L-Glutamine + H2O <=> AMP + Diphosphate + L-Asparagine + L-Glutamate (R00578, EC 6.3.5.4). Catalysed by asparagine synthase (glutamine-hydrolysing): asnB (MB901379_02952).
* L-Glutamate => L-Glutamine. ATP + L-Glutamate + Ammonia <=> ADP + Orthophosphate + L-Glutamine (R00253, EC 6.3.1.2). Catalysed by glutamine synthetase: glnA_1 (MB901379_01665), glnA_2 (MB901379_02559), glnA1 (MB901379_02979), glnA2 (MB901379_02983), glnA_3 (MB901379_03162).
* L-Glutamine => L-Glutamate. 2 L-Glutamate + NADP+ <=> L-Glutamine + 2-Oxoglutarate + NADPH + H+ (R00114, EC 1.4.1.13). Catalysed by glutamate synthase (NADPH) large chain: gltB_2 (MB901379_04856); glutamate synthase (NADPH) small chain: gltB_1 (MB901379_04855).
* Glycine <=> L-Serine. 5,10-Methylenetetrahydrofolate + Glycine + H2O <=> Tetrahydrofolate + L-Serine (R00945, EC 2.1.2.1). Catalysed by glycine hydroxymethyltransferase: glyA2 (MB901379_00139), glyA1 (MB901379_03831).
* L-Serine => Pyruvate. L-Serine <=> Pyruvate + Ammonia (R00220, EC 4.3.1.17, 4.3.1.19). Catalysed by L-serine dehydratase: tdcG (MB901379_00138); threonine dehydratase: ilvA.
* 2-Oxoglutarate <=> L-Glutamate. L-Alanine + 2-Oxoglutarate <=> Pyruvate + L-Glutamate (R00258, EC 2.6.1.2). Catalysed by alanine-synthesizing transaminase: alaA (MB901379_00509).
* (S)-1-Pyrroline-5-carboxylate => L-Proline. L-Proline + NAD+ <=> (S)-1-Pyrroline-5-carboxylate + NADH + H+ (R01248, EC 1.5.1.2). Catalysed by pyrroline-5-carboxylate reductase: proC.
* O-Phospho-L-serine => L-Cysteine. O-Phospho-L-serine + Hydrogen sulfide <=> L-Cysteine + Orthophosphate (R07274, EC 2.5.1.47). Catalysed by cysteine synthase: cysK1, sbnA_2.
* L-Histidinol => L-Histidine. L-Histidinol + 2 NAD+ + H2O <=> L-Histidine + 2 NADH + 2 H+ (R01158, EC 1.1.1.23). Catalysed by histidinol dehydrogenase: hisD.
* L-Leucine <=> 4-Methyl-2-oxopentanoate. L-Leucine + 2-Oxoglutarate <=> 4-Methyl-2-oxopentanoate + L-Glutamate (R01090, EC 2.6.1.42). Catalysed by branched-chain amino acid aminotransferase: ilvE.

## Modules complete in this genome
* Valine/isoleucine biosynthesis, pyruvate => valine / 2-oxobutanoate => isoleucine (M00019)
* Serine biosynthesis, glycerate-3P => serine (M00020)
* Cysteine biosynthesis, serine => cysteine (M00021)
* Histidine biosynthesis, PRPP => histidine (M00026)
* Ornithine biosynthesis, glutamate => ornithine (M00028)
* Citrate cycle, first carbon oxidation, oxaloacetate => 2-oxoglutarate (M00010)
* Glycolysis, core module involving three-carbon compounds (M00002)
* PRPP biosynthesis, ribose-5P => PRPP (M00005)
* Pentose phosphate pathway, non-oxidative phase, fructose-6P => ribose-5P (M00007)
* Proline biosynthesis, glutamate => proline (M00015)
* Lysine biosynthesis, succinyl-DAP pathway, aspartate => lysine (M00016)
* Threonine biosynthesis, aspartate => homoserine => threonine (M00018)
* Isoleucine biosynthesis, threonine => 2-oxobutanoate => isoleucine (M00570)
* Leucine biosynthesis, 2-oxoisovalerate => 2-oxoisocaproate (M00432)
* Arginine biosynthesis, ornithine => arginine (M00844)
